L-homocysteine biosynthesis in an organism or community that the file does not name
Subsystem of miBC2022_Adlercreutzia_agrestimuris_DSM109821-draft (thh32/MiMiC2), a genome-scale metabolic model of an organism or community that the file does not name. It holds 3 reactions and 2 genes.

1. O-acetyl-L-homoserine:methanethiol 3-amino-3-carboxypropyltransferase (rxn00453_c0), EC 2.5.1.49
   MTTL + O-Acetyl-L-homoserine <=> H+ + L-Methionine + Acetate  (cytosol)
   Genes: NODE_1_length_816679_cov_539.332728_178228_177035
   KEGG R00651; MetaNetX MNXR95634

2. O-acetyl-L-homoserine:hydrogen sulfide S-(3-amino-3-carboxypropyl)transferase (rxn00952_c0), EC 2.5.1.49
   O-Acetyl-L-homoserine + H2S => Homocysteine + Acetate  (cytosol)
   Genes: NODE_1_length_816679_cov_539.332728_178228_177035
   KEGG R01287; MetaNetX MNXR95631

3. O3-acetyl-L-serine:thiosulfate 2-amino-2-carboxyethyltransferase (reducing, L-cysteine-forming) (rxn05733_c0), EC 2.5.1.47
   O-Acetyl-L-serine + H2S2O3 + trdrd => H+ + Acetate + L-Cysteine + Sulfite + trdox  (cytosol)
   Genes: NODE_1_length_816679_cov_539.332728_178228_177035 or NODE_4_length_266613_cov_517.360375_251336_250416
   KEGG R04859; MetaNetX MNXR95636